Pathway: Metabolic pathways - Escherichia coli O7:K1 CE10 (part 6 of 10)
KEGG pathway eoc01100
Organism: Escherichia coli O7:K1 CE10 (Prokaryotes > Bacteria > Enterobacteria > Escherichia)
Projected from a reference pathway through KEGG orthologs, so not all of it need apply to this organism.

Methylaspartate cycle (module M00740, partly present)
(4) Isocitrate <=> Oxalosuccinate. Reaction R01899 (icdA), as in step 3 of module M00009.
(5) Oxalosuccinate <=> 2-Oxoglutarate. Reaction R00268 (icdA), as in step 3 of module M00009.
(6) 2-Oxoglutarate <=> L-Glutamate. L-Glutamate + NADP+ + H2O <=> 2-Oxoglutarate + Ammonia + NADPH + H+ (R00248, EC 1.4.1.13, 1.4.1.4). Catalysed by glutamate dehydrogenase (NADP+): gdhA (CE10_2042); glutamate synthase (NADPH) large chain: gltB (CE10_3743); glutamate synthase (NADPH) small chain: gltD (CE10_3744).
(7) L-Glutamate <=> L-threo-3-Methylaspartate. L-threo-3-Methylaspartate <=> L-Glutamate (R00262, EC 5.4.99.1). Catalysed by methylaspartate mutase sigma subunit: mamA (CE10_0733); methylaspartate mutase epsilon subunit: mutE (CE10_0731).
(8) L-threo-3-Methylaspartate <=> Mesaconate. L-threo-3-Methylaspartate <=> Mesaconate + Ammonia (R03696, EC 4.3.1.2). Catalysed by methylaspartate ammonia-lyase: CE10_0730.
(9) Mesaconate <=> 2-Methylfumaryl-CoA. Reaction R10904. No gene is listed for this step.
(10) 2-Methylfumaryl-CoA <=> L-erythro-3-Methylmalyl-CoA. Reaction R05076. No gene is listed for this step.
(11) L-erythro-3-Methylmalyl-CoA <=> Glyoxylate. Reaction R00934. No gene is listed for this step.
(12) Glyoxylate + Acetyl-CoA <=> L-Malyl-CoA. Reaction R00473. No gene is listed for this step.
(13) L-Malyl-CoA <=> (S)-Malate. Reaction R10612. No gene is listed for this step.
(14) (S)-Malate <=> Oxaloacetate. Reaction R00342 (mdh), as in step 10 of module M00009.

Cobalamin biosynthesis, cobyrinate a,c-diamide => cobalamin (module M00122, partly present)
(1) Cob(II)yrinate a,c diamide <=> Adenosyl cobyrinate a,c diamide. 2 ATP + 2 Cob(II)yrinate a,c diamide + [Reduced NADPH---hemoprotein reductase] <=> 2 Triphosphate + 2 Adenosyl cobyrinate a,c diamide + [Oxidized NADPH---hemoprotein reductase] (R12184, EC 2.5.1.17). Catalysed by cob(I)alamin adenosyltransferase: CE10_0725, btuR (CE10_1510).
(2) Adenosyl cobyrinate a,c diamide <=> Adenosyl cobyrinate hexaamide. Reaction R05225. No gene is listed for this step.
(3) Adenosyl cobyrinate hexaamide <=> Adenosyl cobinamide. Reaction R07302. No gene is listed for this step.
(4) Adenosyl cobinamide <=> Adenosyl cobinamide phosphate. Adenosyl cobinamide + ATP <=> Adenosyl cobinamide phosphate + ADP (R05221, EC 2.7.1.156). Catalysed by adenosylcobinamide kinase / adenosylcobinamide-phosphate guanylyltransferase: cobU (CE10_2284). Alternatively: Adenosyl cobinamide + GTP <=> Adenosyl cobinamide phosphate + GDP (R06558, EC 2.7.1.156). Catalysed by adenosylcobinamide kinase / adenosylcobinamide-phosphate guanylyltransferase: cobU.
(5) Adenosyl cobinamide phosphate <=> Adenosine-GDP-cobinamide. Adenosyl cobinamide phosphate + GTP <=> Adenosine-GDP-cobinamide + Diphosphate (R05222, EC 2.7.7.62). Catalysed by adenosylcobinamide kinase / adenosylcobinamide-phosphate guanylyltransferase: cobU.
(6) New starting compound: Dimethylbenzimidazole <=> N1-(5-Phospho-alpha-D-ribosyl)-5,6-dimethylbenzimidazole. Nicotinate D-ribonucleotide + Dimethylbenzimidazole <=> Nicotinate + N1-(5-Phospho-alpha-D-ribosyl)-5,6-dimethylbenzimidazole + H+ (R04148, EC 2.4.2.21). Catalysed by nicotinate-nucleotide--dimethylbenzimidazole phosphoribosyltransferase: cobT (CE10_2282).
(7) N1-(5-Phospho-alpha-D-ribosyl)-5,6-dimethylbenzimidazole <=> alpha-Ribazole. N1-(5-Phospho-alpha-D-ribosyl)-5,6-dimethylbenzimidazole + H2O <=> alpha-Ribazole + Orthophosphate (R04594, EC 3.1.3.73). Catalysed by alpha-ribazole phosphatase: cobC (CE10_0636).
(8) Adenosine-GDP-cobinamide + alpha-Ribazole <=> Cobamide coenzyme. Cobamide coenzyme + GMP <=> Adenosine-GDP-cobinamide + alpha-Ribazole (R05223, EC 2.7.8.26). Catalysed by adenosylcobinamide-GDP ribazoletransferase: cobS (CE10_2283).

Pyrimidine degradation, uracil => beta-alanine, thymine => 3-aminoisobutanoate (module M00046, partly present)
(1) Uracil <=> 5,6-Dihydrouracil. 5,6-Dihydrouracil + NAD+ <=> Uracil + NADH + H+ (R00977, EC 1.3.1.1). Catalysed by dihydropyrimidine dehydrogenase (NAD+) subunit PreT: yeiT (CE10_2517); dihydropyrimidine dehydrogenase (NAD+) subunit PreA: yeiA (CE10_2518).
(2) 5,6-Dihydrouracil <=> 3-Ureidopropionate. 5,6-Dihydrouracil + H2O <=> 3-Ureidopropionate (R02269, EC 3.5.2.2). Catalysed by dihydropyrimidinase: hyuA (CE10_3312).
(3) 3-Ureidopropionate <=> beta-Alanine. Reaction R00905. No gene is listed for this step.
(4) New starting compound: Thymine <=> (R)-5,6-Dihydrothymine. (R)-5,6-Dihydrothymine + NAD+ <=> Thymine + NADH + H+ (R11026, EC 1.3.1.1). Catalysed by dihydropyrimidine dehydrogenase (NAD+) subunit PreT: yeiT; dihydropyrimidine dehydrogenase (NAD+) subunit PreA: yeiA.
(5) (R)-5,6-Dihydrothymine <=> (R)-3-Ureidoisobutyrate. (R)-5,6-Dihydrothymine + H2O <=> (R)-3-Ureidoisobutyrate (R03055, EC 3.5.2.2). Catalysed by dihydropyrimidinase: hyuA.
(6) (R)-3-Ureidoisobutyrate <=> (R)-3-Amino-2-methylpropanoate. Reaction R04666. No gene is listed for this step.

GABA biosynthesis, prokaryotes, putrescine => GABA (module M00136, partly present)
(1) Putrescine <=> gamma-L-Glutamylputrescine. ATP + L-Glutamate + Putrescine <=> ADP + Orthophosphate + gamma-L-Glutamylputrescine (R07414, EC 6.3.1.11). Catalysed by gamma-glutamylputrescine synthase: puuA (CE10_1545).
(2) gamma-L-Glutamylputrescine <=> gamma-Glutamyl-gamma-aminobutyraldehyde. gamma-L-Glutamylputrescine + H2O + Oxygen <=> gamma-Glutamyl-gamma-aminobutyraldehyde + Ammonia + Hydrogen peroxide (R07415, EC 1.4.3.-). Catalysed by gamma-glutamylputrescine oxidase: puuB (CE10_1549).
(3) gamma-Glutamyl-gamma-aminobutyraldehyde <=> 4-(L-gamma-Glutamylamino)butanoate. Reaction R07417 or R07418. No gene is listed for this step.
(4) 4-(L-gamma-Glutamylamino)butanoate <=> 4-Aminobutanoate. 4-(L-gamma-Glutamylamino)butanoate + H2O <=> 4-Aminobutanoate + L-Glutamate (R07419, EC 3.5.1.94). Catalysed by gamma-glutamyl-gamma-aminobutyrate hydrolase: puuD (CE10_1546).

C1-unit interconversion, prokaryotes (module M00140, partly present)
(1) Tetrahydrofolate <=> 5,10-Methylenetetrahydrofolate. 5,10-Methylenetetrahydrofolate + Glycine + H2O <=> Tetrahydrofolate + L-Serine (R00945, EC 2.1.2.1). Catalysed by glycine hydroxymethyltransferase: glyA (CE10_2983).
(2) 5,10-Methylenetetrahydrofolate <=> 5,10-Methenyltetrahydrofolate. 5,10-Methylenetetrahydrofolate + NADP+ <=> 5,10-Methenyltetrahydrofolate + NADPH (R01220, EC 1.5.1.5). Catalysed by methylenetetrahydrofolate dehydrogenase (NADP+) / methenyltetrahydrofolate cyclohydrolase: folD (CE10_0503).
(3) 5,10-Methenyltetrahydrofolate <=> 10-Formyltetrahydrofolate. 5,10-Methenyltetrahydrofolate + H2O <=> 10-Formyltetrahydrofolate + H+ (R01655, EC 3.5.4.9). Catalysed by methylenetetrahydrofolate dehydrogenase (NADP+) / methenyltetrahydrofolate cyclohydrolase: folD.
(4) 10-Formyltetrahydrofolate <=> Tetrahydrofolate. Reaction R00943. No gene is listed for this step.

Isoleucine biosynthesis, pyruvate => 2-oxobutanoate (module M00535, partly present)
(1) Pyruvate <=> (R)-2-Methylmalate. Reaction R07399. No gene is listed for this step.
(2) (R)-2-Methylmalate <=> 2-Methylmaleate. (R)-2-Methylmalate <=> 2-Methylmaleate + H2O (R03896, EC 4.2.1.35). Catalysed by 3-isopropylmalate/(R)-2-methylmalate dehydratase large subunit: leuC; 3-isopropylmalate/(R)-2-methylmalate dehydratase small subunit: leuD.
(3) 2-Methylmaleate <=> D-erythro-3-Methylmalate. 2-Methylmaleate + H2O <=> D-erythro-3-Methylmalate (R03898, EC 4.2.1.35). Catalysed by 3-isopropylmalate/(R)-2-methylmalate dehydratase large subunit: leuC; 3-isopropylmalate/(R)-2-methylmalate dehydratase small subunit: leuD.
(4) D-erythro-3-Methylmalate <=> 2-Oxobutanoate. 2-Oxobutanoate + CO2 + NADH + H+ <=> D-erythro-3-Methylmalate + NAD+ (R00994, EC 1.1.1.85). Catalysed by 3-isopropylmalate dehydrogenase: leuB.

Cysteine biosynthesis, methionine => cysteine (module M00609, partly present)
(1) L-Methionine <=> S-Adenosyl-L-methionine. Orthophosphate + Diphosphate + S-Adenosyl-L-methionine <=> ATP + L-Methionine + H2O (R00177, EC 2.5.1.6). Catalysed by S-adenosylmethionine synthetase: metK (CE10_3384).
(2) S-Adenosyl-L-methionine <=> S-Adenosyl-L-homocysteine. Reaction R10404. No gene is listed for this step.
(3) S-Adenosyl-L-homocysteine <=> S-Ribosyl-L-homocysteine. S-Adenosyl-L-homocysteine + H2O <=> S-Ribosyl-L-homocysteine + Adenine (R00194, EC 3.2.2.9). Catalysed by adenosylhomocysteine nucleosidase: mtn (CE10_0163).
(4) S-Ribosyl-L-homocysteine <=> L-Homocysteine. S-Ribosyl-L-homocysteine <=> (S)-4,5-Dihydroxypentane-2,3-dione + L-Homocysteine (R01291, EC 4.4.1.21). Catalysed by S-ribosylhomocysteine lyase: luxS (CE10_3109).
(5) L-Homocysteine <=> L-Cystathionine. Reaction R10305. No gene is listed for this step.
(6) L-Cystathionine <=> L-Cysteine. Reaction R01001. No gene is listed for this step.

CMP-Neu5Ac biosynthesis, bacteria, UDP-GlcNAc => CMP-Neu5Ac (module M00922, partly present)
(1) UDP-N-acetyl-alpha-D-glucosamine <=> N-Acetyl-D-mannosamine. UDP-N-acetyl-alpha-D-glucosamine + H2O <=> N-Acetyl-D-mannosamine + UDP (R00414, EC 3.2.1.183). Catalysed by UDP-N-acetylglucosamine 2-epimerase (hydrolysing): neuC (CE10_3479).
(2) N-Acetyl-D-mannosamine <=> N-Acetylneuraminate. N-Acetylneuraminate + Orthophosphate <=> N-Acetyl-D-mannosamine + Phosphoenolpyruvate + H2O (R01804, EC 2.5.1.56). Catalysed by N-acetylneuraminate synthase: neuB (CE10_3481).
(3) N-Acetylneuraminate <=> CMP-N-acetylneuraminate. Reaction R01117. No gene is listed for this step.

GDP-DDmanHep biosynthesis, sedoheptulose-7P => GDP-DDmanHep (module M01028, partly present)
(1) Sedoheptulose 7-phosphate <=> D-glycero-alpha-D-manno-Heptose 7-phosphate (R09769, EC 5.3.1.28). Catalysed by D-sedoheptulose 7-phosphate isomerase: lpcA.
(2) D-glycero-alpha-D-manno-Heptose 7-phosphate <=> D-glycero-alpha-D-manno-Heptose 1,7-bisphosphate. Reaction R09770. No gene is listed for this step.
(3) D-glycero-alpha-D-manno-Heptose 1,7-bisphosphate <=> D-glycero-alpha-D-manno-Heptose 1-phosphate. D-glycero-alpha-D-manno-Heptose 1,7-bisphosphate + H2O <=> D-glycero-alpha-D-manno-Heptose 1-phosphate + Orthophosphate (R09771, EC 3.1.3.83). Catalysed by D-glycero-D-manno-heptose 1,7-bisphosphate phosphatase: gmhB.
(4) D-glycero-alpha-D-manno-Heptose 1-phosphate <=> GDP-D-glycero-alpha-D-manno-heptose. Reaction R09772. No gene is listed for this step.

Further reactions
3-Hydroxypropionyl-CoA <=> Propenoyl-CoA. 3-Hydroxypropionyl-CoA <=> Propenoyl-CoA + H2O (R03045, EC 4.2.1.17). Catalysed by 3-hydroxyacyl-CoA dehydrogenase / enoyl-CoA hydratase / 3-hydroxybutyryl-CoA epimerase: fadJ; 3-hydroxyacyl-CoA dehydrogenase / enoyl-CoA hydratase / 3-hydroxybutyryl-CoA epimerase / enoyl-CoA isomerase: fadB.
Propenoyl-CoA <=> Propanoyl-CoA. Propanoyl-CoA + NADP+ <=> Propenoyl-CoA + NADPH + H+ (R00919, EC 1.3.1.-). Catalysed by acrylyl-CoA reductase (NADPH): yhdH (CE10_3779).
(R)-Methylmalonyl-CoA <=> Succinyl-CoA (R00833, EC 5.4.99.2). Catalysed by methylmalonyl-CoA mutase: scpA (CE10_3353).
2-Hydroxymuconate <=> gamma-Oxalocrotonate (R03966, EC 5.3.2.6). Catalysed by 4-oxalocrotonate tautomerase: pptA (CE10_1650).
2-Hydroxy-5-methyl-cis,cis-muconate <=> 2-Oxo-5-methyl-cis-muconate (R05389, EC 5.3.2.6). Catalysed by 4-oxalocrotonate tautomerase: pptA.
3-Oxo-OPC8-CoA <=> OPC6-CoA. OPC6-CoA + Acetyl-CoA <=> CoA + 3-Oxo-OPC8-CoA (R07891, EC 2.3.1.16). Catalysed by acetyl-CoA acyltransferase: fadI, fadA.
3-Oxo-OPC6-CoA <=> OPC4-CoA. OPC4-CoA + Acetyl-CoA <=> CoA + 3-Oxo-OPC6-CoA (R07895, EC 2.3.1.16). Catalysed by acetyl-CoA acyltransferase: fadI, fadA.
3-Oxo-OPC4-CoA <=> (+)-7-Isojasmonic acid CoA. (+)-7-Isojasmonic acid CoA + Acetyl-CoA <=> CoA + 3-Oxo-OPC4-CoA (R07899, EC 2.3.1.16). Catalysed by acetyl-CoA acyltransferase: fadI, fadA.
5'-Methylthioadenosine <=> 5-Methylthio-D-ribose. 5'-Methylthioadenosine + H2O <=> Adenine + 5-Methylthio-D-ribose (R01401, EC 3.2.2.9). Catalysed by adenosylhomocysteine nucleosidase: mtn.
5'-Methylthioadenosine <=> S-Methyl-5-thio-D-ribose 1-phosphate. 5'-Methylthioadenosine + Orthophosphate <=> Adenine + S-Methyl-5-thio-D-ribose 1-phosphate (R01402, EC 2.4.2.28). Catalysed by purine-nucleoside/S-methyl-5'-thioadenosine phosphorylase / adenosine deaminase: yfiH.
4-Methylthio-2-oxobutanoic acid <=> L-Methionine. 4-Methylthio-2-oxobutanoic acid + L-Glutamate <=> L-Methionine + 2-Oxoglutarate (R07396, EC 2.6.1.57). Catalysed by aromatic-amino-acid transaminase: tyrB.
trans-Anhydromevalonate 5-phosphate <=> Isopentenyl phosphate. trans-Anhydromevalonate 5-phosphate <=> Isopentenyl phosphate + CO2 (R12895, EC 4.1.1.126). Catalysed by flavin prenyltransferase: ubiX, kpdB.
L-Lysine <=> D-Lysine (R00460, EC 5.1.1.10). Catalysed by amino-acid racemase: ygeA (CE10_3268).
2-Oxoadipate <=> (R)-2-Hydroxyglutarate. 2-Oxoadipate + Oxygen <=> (R)-2-Hydroxyglutarate + CO2 (R13011, EC 1.13.11.93). Catalysed by 2-oxoadipate dioxygenase/decarboxylase: ydcJ (CE10_1619).
(R)-2-Hydroxyglutarate <=> 2-Oxoglutarate (R13036, EC 1.1.-.-). Catalysed by (R)-2-hydroxyglutarate dehydrogenase: ydiJ (CE10_1961).
Hydroxypyruvate <=> D-Glycerate. D-Glycerate + NAD+ <=> Hydroxypyruvate + NADH + H+ (R01388, EC 1.1.1.81). Catalysed by glyoxylate/hydroxypyruvate/2-ketogluconate reductase: ghrB (CE10_4105); glyoxylate/hydroxypyruvate reductase: ghrA (CE10_1108).
D-Glycerate <=> 2-Phospho-D-glycerate. D-Glycerate + ATP <=> 2-Phospho-D-glycerate + ADP (R08572, EC 2.7.1.165). Catalysed by glycerate 2-kinase: glxK (CE10_0488), garK (CE10_3654).
2-Phosphoglycolate <=> Glycolate. 2-Phosphoglycolate + H2O <=> Glycolate + Orthophosphate (R01334, EC 3.1.3.18). Catalysed by phosphoglycolate phosphatase: gph (CE10_3902).
Glycolate + Oxygen <=> Glyoxylate + Hydrogen peroxide (R00475, EC 1.1.3.15). Catalysed by glycolate dehydrogenase FAD-linked subunit: glcD (CE10_3505); glycolate dehydrogenase FAD-binding subunit: glcE (CE10_3504); glycolate dehydrogenase iron-sulfur subunit: glcF (CE10_3503).
Hydroxypyruvate <=> D-Glycerate. D-Glycerate + NADP+ <=> Hydroxypyruvate + NADPH + H+ (R01392, EC 1.1.1.79, 1.1.1.81). Catalysed by glyoxylate/hydroxypyruvate/2-ketogluconate reductase: ghrB; glyoxylate/hydroxypyruvate reductase: ghrA.
Uridine <=> alpha-D-Ribose 1-phosphate. Uridine + Orthophosphate <=> Uracil + alpha-D-Ribose 1-phosphate (R01876, EC 2.4.2.2, 2.4.2.3). Catalysed by uridine phosphorylase: udp (CE10_4486); purine/pyrimidine-nucleoside phosphorylase: yaiE.
D-Ribulose 1-phosphate <=> Glycerone phosphate. D-Ribulose 1-phosphate <=> Glycerone phosphate + Glycolaldehyde (R12696, EC 4.1.2.17). Catalysed by L-fuculose-phosphate aldolase: fucA (CE10_3226).
beta-D-Glucuronoside <=> D-Glucuronate. H2O + beta-D-Glucuronoside <=> D-Glucuronate + Alcohol (R01478, EC 3.2.1.31). Catalysed by beta-glucuronidase: uidA (CE10_1889).
Xylitol <=> D-Xylulose. Xylitol + NAD+ <=> D-Xylulose + NADH + H+ (R01896, EC 1.1.1.14). Catalysed by L-iditol 2-dehydrogenase: ydjJ (CE10_2054).
D-Xylulose <=> D-Xylulose 5-phosphate. ATP + D-Xylulose <=> ADP + D-Xylulose 5-phosphate (R01639, EC 2.7.1.17). Catalysed by xylulokinase: xylB (CE10_4118).
(GlcA)2 (GlcNAc)1 (S)1 <=> (GlcA)1 (GlcNAc)1 (S)1. G13040 + H2O <=> G09660 + D-Glucuronate (R07818, EC 3.2.1.31). Catalysed by beta-glucuronidase: uidA.
5-Carboxy-2-pentenoyl-CoA <=> (3S)-3-Hydroxyadipyl-CoA. 5-Carboxy-2-pentenoyl-CoA + H2O <=> (3S)-3-Hydroxyadipyl-CoA (R06942, EC 4.2.1.17). Catalysed by 3-hydroxyacyl-CoA dehydrogenase / enoyl-CoA hydratase / 3-hydroxybutyryl-CoA epimerase: fadJ; 3-hydroxyacyl-CoA dehydrogenase / enoyl-CoA hydratase / 3-hydroxybutyryl-CoA epimerase / enoyl-CoA isomerase: fadB.
(3S)-3-Hydroxyadipyl-CoA <=> 3-Oxoadipyl-CoA. (3S)-3-Hydroxyadipyl-CoA + NAD+ <=> 3-Oxoadipyl-CoA + NADH + H+ (R06941, EC 1.1.1.35). Catalysed by 3-hydroxyacyl-CoA dehydrogenase / enoyl-CoA hydratase / 3-hydroxybutyryl-CoA epimerase: fadJ; 3-hydroxyacyl-CoA dehydrogenase / enoyl-CoA hydratase / 3-hydroxybutyryl-CoA epimerase / enoyl-CoA isomerase: fadB.
3-Oxoadipyl-CoA <=> Succinyl-CoA. Succinyl-CoA + Acetyl-CoA <=> CoA + 3-Oxoadipyl-CoA (R00829, EC 2.3.1.16). Catalysed by acetyl-CoA acyltransferase: fadI, fadA.
3,4-Dihydroxy-L-phenylalanine <=> 4,5-seco-Dopa. 3,4-Dihydroxy-L-phenylalanine + Oxygen <=> 4,5-seco-Dopa (R08836, EC 1.13.11.-). Catalysed by 4,5-DOPA dioxygenase extradiol: ygiD (CE10_3568).
Coproporphyrin III <=> Fe-coproporphyrin III. Fe-coproporphyrin III + 2 H+ <=> Coproporphyrin III + Fe2+ (R11329, EC 4.99.1.9). Catalysed by protoporphyrin/coproporphyrin ferrochelatase: hemH.
L-Leucine <=> 4-Methyl-2-oxopentanoate. L-Leucine + 2-Oxoglutarate <=> 4-Methyl-2-oxopentanoate + L-Glutamate (R01090, EC 2.6.1.42). Catalysed by branched-chain amino acid aminotransferase: ilvE.
Oxaloacetate <=> L-Aspartate. L-Aspartate + 2-Oxoglutarate <=> Oxaloacetate + L-Glutamate (R00355, EC 2.6.1.1). Catalysed by aspartate aminotransferase: aspC.
Pyruvate <=> L-Alanine. L-Alanine + 2-Oxoglutarate <=> Pyruvate + L-Glutamate (R00258, EC 2.6.1.2). Catalysed by alanine-synthesizing transaminase: alaA (CE10_2672).
N-Acetyl-L-citrulline <=> L-Citrulline. N-Acetyl-L-citrulline + H2O <=> Acetate + L-Citrulline (R09107, EC 3.5.1.16). Catalysed by acetylornithine deacetylase: argE.
Anthraniloyl-CoA <=> 2-Methylquinolin-4-ol. Anthraniloyl-CoA + 2 Malonyl-CoA <=> 2-Methylquinolin-4-ol + 3 CO2 + 3 CoA (R12049, EC 2.3.1.-). Catalysed by acyl carrier protein: acpP (CE10_1174), CE10_3510.
Indoleglycerol phosphate <=> Indole. Indoleglycerol phosphate <=> Indole + D-Glyceraldehyde 3-phosphate (R02340, EC 4.2.1.20). Catalysed by tryptophan synthase alpha chain: trpA; tryptophan synthase beta chain: trpB.
Acetate <=> Acetyl-CoA. ATP + Acetate + CoA <=> AMP + Diphosphate + Acetyl-CoA (R00235, EC 6.2.1.1). Catalysed by acetyl-CoA synthetase: acs (CE10_4783).
5,10-Methylenetetrahydrofolate <=> 5-Methyltetrahydrofolate. 5-Methyltetrahydrofolate + NAD+ <=> 5,10-Methylenetetrahydrofolate + NADH + H+ (R07168, EC 1.5.1.54). Catalysed by methylenetetrahydrofolate reductase (NADH): metF (CE10_4616).
Thiamin monophosphate <=> Thiamine. Thiamin monophosphate + H2O <=> Thiamine + Orthophosphate (R02135, EC 3.1.3.1, 3.1.3.100). Catalysed by alkaline phosphatase: phoA; ribosome biogenesis GTPase / thiamine phosphate phosphatase: rsgA (CE10_4900).
5-Hydroxyisourate <=> 5-Hydroxy-2-oxo-4-ureido-2,5-dihydro-1H-imidazole-5-carboxylate. 5-Hydroxyisourate + H2O <=> 5-Hydroxy-2-oxo-4-ureido-2,5-dihydro-1H-imidazole-5-carboxylate (R06601, EC 3.5.2.17). Catalysed by 5-hydroxyisourate hydrolase: hiuH (CE10_2248).
(S)-Allantoin <=> Allantoate. (S)-Allantoin + H2O <=> Allantoate (R02425, EC 3.5.2.5). Catalysed by allantoinase: allB (CE10_0486).
L-Threonine <=> 2-Oxobutanoate. L-Threonine <=> 2-Oxobutanoate + Ammonia (R00996, EC 4.3.1.19). Catalysed by threonine dehydratase: tdcB (CE10_3649), ilvA (CE10_4416).
7,8-Dihydroneopterin 3'-triphosphate <=> 6-Pyruvoyltetrahydropterin. 7,8-Dihydroneopterin 3'-triphosphate <=> 6-Pyruvoyltetrahydropterin + Triphosphate (R04286, EC 4.2.3.12). Catalysed by 6-pyruvoyltetrahydropterin/6-carboxytetrahydropterin synthase: queD.
N-Acetyl-D-mannosamine <=> N-Acetyl-D-mannosamine 6-phosphate. ATP + N-Acetyl-D-mannosamine <=> ADP + N-Acetyl-D-mannosamine 6-phosphate (R02705, EC 2.7.1.60). Catalysed by N-acylmannosamine kinase: nanK (CE10_3747).
N-Acetyl-D-mannosamine 6-phosphate <=> N-Acetylneuraminate 9-phosphate. N-Acetylneuraminate 9-phosphate + Orthophosphate <=> N-Acetyl-D-mannosamine 6-phosphate + Phosphoenolpyruvate + H2O (R04435, EC 2.5.1.56). Catalysed by N-acetylneuraminate synthase: neuB.
Ammonia <=> L-Glutamine. ATP + L-Glutamate + Ammonia <=> ADP + Orthophosphate + L-Glutamine (R00253, EC 6.3.1.2). Catalysed by glutamine synthetase: glnA (CE10_4533).
(2R)-3-Sulfolactate <=> 3-Sulfopyruvate. (2R)-3-Sulfolactate + NAD+ <=> 3-Sulfopyruvate + NADH + H+ (R07136, EC 1.1.1.37). Catalysed by malate dehydrogenase: mdh.
O-Phospho-L-homoserine <=> L-Threonine. O-Phospho-L-homoserine + H2O <=> L-Threonine + Orthophosphate (R01466, EC 4.2.3.1). Catalysed by threonine synthase: thrC (CE10_0003).
Palmitoyl-CoA <=> 3-Dehydrosphinganine. Palmitoyl-CoA + L-Serine <=> 3-Dehydrosphinganine + CoA + CO2 (R01281, EC 2.3.1.50). Catalysed by serine palmitoyltransferase: CE10_3511.
Reduced FMN <=> FMN. Reduced FMN + NAD+ <=> FMN + NADH + H+ (R05705, EC 1.5.1.41). Catalysed by NAD(P)H-flavin reductase: fre (CE10_4503).
1-Dephospho-KDO2-lipid A <=> 1-PEtN-KDO2-lipid A. Phosphatidylethanolamine + 1-Dephospho-KDO2-lipid A <=> Diacylglycerol + 1-PEtN-KDO2-lipid A (R12202, EC 2.7.8.43). Catalysed by lipid A ethanolaminephosphotransferase: eptA (CE10_4830).
L-Serine <=> Pyruvate. L-Serine <=> Pyruvate + Ammonia (R00220, EC 4.3.1.17, 4.3.1.19). Catalysed by L-serine dehydratase: sdaA (CE10_2097), sdaB (CE10_3223), tdcG (CE10_3644); threonine dehydratase: tdcB, ilvA.
8-Amino-7-(carboxyamino)nonanoate <=> Dethiobiotin. 8-Amino-7-(carboxyamino)nonanoate + ATP <=> Dethiobiotin + ADP + Orthophosphate (R12934, EC 6.3.3.3). Catalysed by dethiobiotin synthetase: bioD, ynfK.
Decaprenol phosphate + UDP-N-acetyl-D-glucosamine <=> GlcNAc-pyrophosphoryldecaprenol. UDP-N-acetyl-D-glucosamine + Decaprenol phosphate <=> UMP + GlcNAc-pyrophosphoryldecaprenol (R12075, EC 2.7.8.35). Catalysed by UDP-GlcNAc:undecaprenyl-phosphate/decaprenyl-phosphate GlcNAc-1-phosphate transferase: rfe (CE10_4427).
S-Adenosyl-L-methionine <=> S-Adenosyl-L-homocysteine. S-Adenosyl-L-methionine + DNA cytosine <=> S-Adenosyl-L-homocysteine + 5-Methylcytosine in DNA (R04858, EC 2.1.1.37). Catalysed by DNA (cytosine-5)-methyltransferase 1: CE10_2241, CE10_3055, CE10_C1.
1D-myo-Inositol 3-phosphate <=> myo-Inositol. 1D-myo-Inositol 3-phosphate + H2O <=> myo-Inositol + Orthophosphate (R01187, EC 3.1.3.25). Catalysed by myo-inositol-1(or 4)-monophosphatase: suhB (CE10_2964).
6-Phospho-D-gluconate <=> 2-Dehydro-3-deoxy-6-phospho-D-gluconate. 6-Phospho-D-gluconate <=> 2-Dehydro-3-deoxy-6-phospho-D-gluconate + H2O (R02036, EC 4.2.1.12). Catalysed by phosphogluconate dehydratase: edd (CE10_2136).
(S)-Malate <=> Pyruvate + CO2. (S)-Malate + NADP+ <=> Pyruvate + CO2 + NADPH + H+ (R00216, EC 1.1.1.40). Catalysed by malate dehydrogenase (oxaloacetate-decarboxylating)(NADP+): maeB (CE10_2837).
sn-Glycerol 3-phosphate <=> 1-Acyl-sn-glycerol 3-phosphate. sn-Glycerol 3-phosphate + Acyl-CoA <=> 1-Acyl-sn-glycerol 3-phosphate + CoA (R00851, EC 2.3.1.15). Catalysed by glycerol-3-phosphate O-acyltransferase: plsB (CE10_4755).
1-Acyl-sn-glycerol 3-phosphate <=> Phosphatidate. Phosphatidate + CoA <=> 1-Acyl-sn-glycerol 3-phosphate + Acyl-CoA (R02241, EC 2.3.1.51). Catalysed by 1-acyl-sn-glycerol-3-phosphate acyltransferase: plsC (CE10_3548).
dTDP-4-oxo-6-deoxy-D-glucose <=> dTDP-4-amino-4,6-dideoxy-D-glucose. dTDP-4-amino-4,6-dideoxy-D-glucose + 2-Oxoglutarate <=> dTDP-4-oxo-6-deoxy-D-glucose + L-Glutamate (R02773, EC 2.6.1.33). Catalysed by dTDP-4-amino-4,6-dideoxy-D-glucose transaminase: vioA (CE10_2353).
(S)-1-Pyrroline-5-carboxylate <=> L-Proline. L-Proline + NAD+ <=> (S)-1-Pyrroline-5-carboxylate + NADH + H+ (R01248, EC 1.5.1.2). Catalysed by pyrroline-5-carboxylate reductase: proC.
1,6-Anhydro-N-acetyl-beta-muramate <=> N-Acetylmuramic acid 6-phosphate. ATP + 1,6-Anhydro-N-acetyl-beta-muramate + H2O <=> ADP + N-Acetylmuramic acid 6-phosphate (R12755, EC 2.7.1.170). Catalysed by anhydro-N-acetylmuramic acid kinase: anmK (CE10_1913).
Prephenate <=> L-Arogenate. Oxaloacetate + L-Arogenate <=> L-Aspartate + Prephenate (R01731, EC 2.6.1.57). Catalysed by aromatic-amino-acid transaminase: tyrB.
alpha-D-Glucose 6-phosphate <=> D-Glucose 1-phosphate. D-Glucose 1-phosphate <=> alpha-D-Glucose 6-phosphate (R00959, EC 5.4.2.2). Catalysed by phosphoglucomutase: pgm.
Pectin <=> Pectate. Pectin + n H2O <=> n Methanol + Pectate (R02362, EC 3.1.1.11). Catalysed by pectinesterase: ybhC (CE10_0775).
L-Ornithine <=> D-Ornithine (R00672, EC 5.1.1.10). Catalysed by amino-acid racemase: ygeA.
L-Arogenate <=> L-Phenylalanine. L-Arogenate <=> L-Phenylalanine + H2O + CO2 (R00691, EC 4.2.1.51). Catalysed by chorismate mutase / prephenate dehydratase: pheA.
N-Acetyl-D-glucosamine <=> N-Acetyl-D-glucosamine 6-phosphate. ATP + N-Acetyl-D-glucosamine <=> ADP + N-Acetyl-D-glucosamine 6-phosphate (R01201, EC 2.7.1.59). Catalysed by N-acetylglucosamine kinase: nagK (CE10_1200).
L-Ornithine <=> Putrescine. L-Ornithine <=> Putrescine + CO2 (R00670, EC 4.1.1.17). Catalysed by ornithine decarboxylase: speF (CE10_0682), speC (CE10_3414).
Hexadecanoic acid <=> Palmitoyl-CoA. ATP + Hexadecanoic acid + CoA <=> AMP + Palmitoyl-CoA + Diphosphate (R01280, EC 6.2.1.3). Catalysed by long-chain-fatty-acid---CoA ligase: fadD (CE10_2087).
Ubiquinone + NADH + H+ => Ubiquinol + NAD+. Ubiquinone + NADH + H+ + 4 H+ <=> Ubiquinol + NAD+ + 4 H+ (R11945, EC 7.1.1.2). Catalysed by NADH-quinone oxidoreductase subunit A: nuoA (CE10_2670); NADH-quinone oxidoreductase subunit B: nuoB (CE10_2669); NADH-quinone oxidoreductase subunit E: nuoE (CE10_2667); NADH-quinone oxidoreductase subunit F: nuoF (CE10_2666); NADH-quinone oxidoreductase subunit G: nuoG (CE10_2665); NADH-quinone oxidoreductase subunit H: nuoH (CE10_2664); NADH-quinone oxidoreductase subunit I: nuoI (CE10_2663); NADH-quinone oxidoreductase subunit J: nuoJ (CE10_2662); NADH-quinone oxidoreductase subunit K: nuoK (CE10_2661); NADH-quinone oxidoreductase subunit L: nuoL (CE10_2660); NADH-quinone oxidoreductase subunit M: nuoM (CE10_2659); NADH-quinone oxidoreductase subunit N: nuoN (CE10_2658); NADH-quinone oxidoreductase subunit C/D: nuoC (CE10_2668).
D-Ribose 5-phosphate <=> 5-Phospho-alpha-D-ribose 1-diphosphate. ATP + D-Ribose 5-phosphate <=> AMP + 5-Phospho-alpha-D-ribose 1-diphosphate (R01049, EC 2.7.6.1). Catalysed by ribose-phosphate pyrophosphokinase: prsA (CE10_1383).
2-Oxoadipate <=> Glutaryl-CoA. 2-Oxoadipate + CoA + NAD+ <=> Glutaryl-CoA + CO2 + NADH + H+ (R01933, EC 1.2.1.-). Catalysed by dihydrolipoyl dehydrogenase: lpd; 2-oxoglutarate dehydrogenase E2 component (dihydrolipoamide succinyltransferase): sucB.
Malonyl-[acyl-carrier protein] + Hexadecanoyl-[acp] <=> 3-Oxostearoyl-[acp]. Hexadecanoyl-[acp] + Malonyl-[acyl-carrier protein] <=> 3-Oxostearoyl-[acp] + Acyl-carrier protein + CO2 (R07762, EC 2.3.1.179, 2.3.1.41). Catalysed by 3-oxoacyl-[acyl-carrier-protein] synthase I: fabB; 3-oxoacyl-[acyl-carrier-protein] synthase II: fabF.
3-Oxostearoyl-[acp] <=> (3R)-3-Hydroxyoctadecanoyl-[acyl-carrier protein]. 3-Oxostearoyl-[acp] + NADPH + H+ <=> (3R)-3-Hydroxyoctadecanoyl-[acyl-carrier protein] + NADP+ (R07763, EC 1.1.1.100). Catalysed by 3-oxoacyl-[acyl-carrier protein] reductase: fabG.
(3R)-3-Hydroxyoctadecanoyl-[acyl-carrier protein] <=> (2E)-Octadecenoyl-[acp]. (3R)-3-Hydroxyoctadecanoyl-[acyl-carrier protein] <=> (2E)-Octadecenoyl-[acp] + H2O (R07764, EC 2.3.1.-, 4.2.1.-). Catalysed by 3-hydroxyacyl-[acyl-carrier-protein] dehydratase: fabZ.
(2E)-Octadecenoyl-[acp] <=> Octadecanoyl-[acyl-carrier protein]. (2E)-Octadecenoyl-[acp] + NADH + H+ <=> Octadecanoyl-[acyl-carrier protein] + NAD+ (R07765, EC 1.3.1.9). Catalysed by enoyl-[acyl-carrier protein] reductase I: fabI.
Octanoic acid <=> [Lipoyl-carrier protein E2]-N6-octanoyl-L-lysine. ATP + Octanoic acid + Lipoyl-carrier protein E2 <=> [Lipoyl-carrier protein E2]-N6-octanoyl-L-lysine + AMP + Diphosphate (R12429, EC 6.3.1.20). Catalysed by lipoate---protein ligase: lplA (CE10_5191).
Retinol <=> Retinal. Retinol + NAD+ <=> Retinal + NADH + H+ (R02124, EC 1.1.1.1). Catalysed by S-(hydroxymethyl)glutathione dehydrogenase / alcohol dehydrogenase: frmA (CE10_0324); alcohol dehydrogenase, propanol-preferring: adhP (CE10_1667).
CoA <=> Acyl-carrier protein. CoA + Apo-[acyl-carrier protein] <=> Adenosine 3',5'-bisphosphate + Acyl-carrier protein (R01625, EC 2.7.8.7, 2.7.8.-). Catalysed by holo-[acyl-carrier protein] synthase: acpS (CE10_2996); enterobactin synthetase component D / holo-[acyl-carrier protein] synthase: entD (CE10_0581); 4'-phosphopantetheinyl transferase: acpT (CE10_3999).
Acyl-carrier protein <=> Pantetheine 4'-phosphate. Acyl-carrier protein + H2O <=> Pantetheine 4'-phosphate + Apo-[acyl-carrier protein] (R01623, EC 3.1.4.14). Catalysed by acyl carrier protein phosphodiesterase: acpH (CE10_0367).
Pantetheine 4'-phosphate <=> Dephospho-CoA. Dephospho-CoA + H2O <=> Pantetheine 4'-phosphate + AMP (R03036, EC 3.6.1.9). Catalysed by nucleoside triphosphate diphosphatase: mazG (CE10_3205).
